A KEGG organism pathway
Organism: Pantoea sp. PSNIH1 (Prokaryotes > Bacteria > Enterobacteria > Pantoea)
Projected from a reference pathway through KEGG orthologs, so not all of it need apply to this organism.

Reaction sequence 1
1. D-Galactose <=> alpha-D-Galactose (R10619, EC 5.1.3.3). Catalysed by aldose 1-epimerase: galM (PSNIH1_10475).
2. alpha-D-Galactose => alpha-D-Galactose 1-phosphate. ATP + alpha-D-Galactose <=> ADP + alpha-D-Galactose 1-phosphate (R01092, EC 2.7.1.6). Catalysed by galactokinase: PSNIH1_10480.
3. alpha-D-Galactose 1-phosphate + UDP-glucose <=> UDP-alpha-D-galactose + D-Glucose 1-phosphate. UDP-glucose + alpha-D-Galactose 1-phosphate <=> D-Glucose 1-phosphate + UDP-alpha-D-galactose (R00955, EC 2.7.7.12). Catalysed by UDPglucose--hexose-1-phosphate uridylyltransferase: PSNIH1_10485.
4. UDP-alpha-D-galactose <=> UDP-glucose. UDP-glucose <=> UDP-alpha-D-galactose (R00291, EC 5.1.3.2). Catalysed by UDP-glucose 4-epimerase: PSNIH1_15945.

Reaction sequence 2
1. D-Galactonate => 2-Dehydro-3-deoxy-D-galactonate. D-Galactonate <=> 2-Dehydro-3-deoxy-D-galactonate + H2O (R03033, EC 4.2.1.6). Catalysed by galactonate dehydratase: PSNIH1_05945.
2. 2-Dehydro-3-deoxy-D-galactonate => 2-Dehydro-3-deoxy-6-phospho-D-galactonate. ATP + 2-Dehydro-3-deoxy-D-galactonate <=> ADP + 2-Dehydro-3-deoxy-6-phospho-D-galactonate (R03387, EC 2.7.1.58). Catalysed by 2-dehydro-3-deoxygalactonokinase: PSNIH1_05935.
3. 2-Dehydro-3-deoxy-6-phospho-D-galactonate => D-Glyceraldehyde 3-phosphate. 2-Dehydro-3-deoxy-6-phospho-D-galactonate <=> Pyruvate + D-Glyceraldehyde 3-phosphate (R01064, EC 4.1.2.21). Catalysed by 2-dehydro-3-deoxyphosphogalactonate aldolase: PSNIH1_05940.
4. D-Glyceraldehyde 3-phosphate => 3-Phospho-D-glyceroyl phosphate. D-Glyceraldehyde 3-phosphate + Orthophosphate + NAD+ <=> 3-Phospho-D-glyceroyl phosphate + NADH + H+ (R01061, EC 1.2.1.12). Catalysed by glyceraldehyde 3-phosphate dehydrogenase (phosphorylating): PSNIH1_14295.
5. 3-Phospho-D-glyceroyl phosphate => 3-Phospho-D-glycerate. ATP + 3-Phospho-D-glycerate <=> ADP + 3-Phospho-D-glyceroyl phosphate (R01512, EC 2.7.2.3). Catalysed by phosphoglycerate kinase: PSNIH1_02515.

Further reactions
D-Tagatose 6-phosphate <=> D-Tagatose 1,6-bisphosphate. D-Tagatose 6-phosphate + ATP <=> D-Tagatose 1,6-bisphosphate + ADP (R03236, EC 2.7.1.11). Catalysed by 6-phosphofructokinase 1: PSNIH1_05305.
D-Tagatose 6-phosphate <=> D-Tagatose 1,6-bisphosphate. CTP + D-Tagatose 6-phosphate <=> CDP + D-Tagatose 1,6-bisphosphate (R03237, EC 2.7.1.11). Catalysed by 6-phosphofructokinase 1: PSNIH1_05305.
D-Tagatose 6-phosphate <=> D-Tagatose 1,6-bisphosphate. UTP + D-Tagatose 6-phosphate <=> UDP + D-Tagatose 1,6-bisphosphate (R03238, EC 2.7.1.11). Catalysed by 6-phosphofructokinase 1: PSNIH1_05305.
D-Tagatose 6-phosphate <=> D-Tagatose 1,6-bisphosphate. ITP + D-Tagatose 6-phosphate <=> IDP + D-Tagatose 1,6-bisphosphate (R03239, EC 2.7.1.11). Catalysed by 6-phosphofructokinase 1: PSNIH1_05305.
Lactose => alpha-D-Glucose + D-Galactose. Lactose + H2O <=> alpha-D-Glucose + D-Galactose (R01678, EC 3.2.1.23). Catalysed by beta-galactosidase: lacZ (PSNIH1_09300).
alpha-D-Glucose <=> alpha-D-Glucose 6-phosphate. ATP + alpha-D-Glucose <=> ADP + alpha-D-Glucose 6-phosphate (R01786, EC 2.7.1.2). Catalysed by glucokinase: glk (PSNIH1_00850).
Galactan => D-Galactose. Galactan + H2O <=> D-Galactose + Galactan (R01105, EC 3.2.1.23). Catalysed by beta-galactosidase: lacZ.
Sucrose => D-Glucose + D-Fructose. Sucrose + H2O <=> D-Fructose + D-Glucose (R00801, EC 3.2.1.26). Catalysed by beta-fructofuranosidase: PSNIH1_p00155.
Raffinose => Melibiose. Raffinose + H2O <=> Melibiose + D-Fructose (R02410, EC 3.2.1.26). Catalysed by beta-fructofuranosidase: PSNIH1_p00155.
Stachyose => D-Gal alpha 1->6D-Gal alpha 1->6D-Glucose. Stachyose + H2O <=> D-Gal alpha 1->6D-Gal alpha 1->6D-Glucose + D-Fructose (R03635, EC 3.2.1.26). Catalysed by beta-fructofuranosidase: PSNIH1_p00155.
D-Glucose 1-phosphate <=> UDP-glucose. UTP + D-Glucose 1-phosphate <=> Diphosphate + UDP-glucose (R00289, EC 2.7.7.9). Catalysed by UTP--glucose-1-phosphate uridylyltransferase: PSNIH1_14215, PSNIH1_15950.
D-Glucose 1-phosphate <=> alpha-D-Glucose 6-phosphate (R00959, EC 5.4.2.2). Catalysed by phosphoglucomutase: PSNIH1_10260.

Name of this pathway: Galactose metabolism - Pantoea sp. PSNIH1
KEGG pathway pant00052
Class: Metabolism > Carbohydrate metabolism

Modules complete in this genome
Galactonate degradation, De Ley-Doudoroff pathway, galactonate => glycerate-3P (M00552)
Galactose degradation, Leloir pathway, galactose => alpha-D-glucose-1P (M00632)
UDP-Gal biosynthesis, Gal => UDP-Gal (M00554)
